A KEGG organism pathway
Organism: Burkholderia thailandensis MSMB59 (Prokaryotes > Bacteria > Betaproteobacteria > Burkholderia)
Genes are placed on KEGG's reference pathway by orthology. The organism may not use every step.
Only part of this genome's gene assignments is listed here.

## Reaction sequence 1
1. Sulfate <=> Adenylyl sulfate. ATP + Sulfate <=> Diphosphate + Adenylyl sulfate (R00529, EC 2.7.7.4). Catalysed by sulfate adenylyltransferase subunit 1: cysN (BTHA_3090); sulfate adenylyltransferase subunit 2: cysD (BTHA_1807), cysD (BTHA_3091).
2. Adenylyl sulfate => 3'-Phosphoadenylyl sulfate. ATP + Adenylyl sulfate <=> ADP + 3'-Phosphoadenylyl sulfate (R00509, EC 2.7.1.25). Catalysed by adenylylsulfate kinase: cysC (BTHA_1612), cysC (BTHA_1791), cysC (BTHA_4642).
3. 3'-Phosphoadenylyl sulfate => Sulfite. Thioredoxin + 3'-Phosphoadenylyl sulfate <=> Thioredoxin disulfide + Sulfite + Adenosine 3',5'-bisphosphate (R02021, EC 1.8.4.8). Catalysed by phosphoadenosine phosphosulfate reductase: BTHA_3092.
4. Sulfite <=> Hydrogen sulfide. Hydrogen sulfide + 3 NADP+ + 3 H2O <=> Sulfite + 3 NADPH + 3 H+ (R00858, EC 1.8.1.2). Catalysed by sulfite reductase (NADPH) hemoprotein beta-component: BTHA_3094.

## Further reactions
* 3-(Methylthio)propanoate => 3-(Methylthio)propanoyl-CoA. ATP + 3-(Methylthio)propanoate + CoA <=> AMP + Diphosphate + 3-(Methylthio)propanoyl-CoA (R10820, EC 6.2.1.44). Catalysed by 3-(methylthio)propionyl---CoA ligase: BTHA_1974.
* L-Serine => O-Acetyl-L-serine. L-Serine + Acetyl-CoA <=> O-Acetyl-L-serine + CoA (R00586, EC 2.3.1.30). Catalysed by serine O-acetyltransferase: cysE (BTHA_1775), BTHA_5054.
* O-Succinyl-L-homoserine + Hydrogen sulfide => Succinate + L-Homocysteine. O-Succinyl-L-homoserine + Hydrogen sulfide <=> L-Homocysteine + Succinate (R01288, EC 2.5.1.-). Catalysed by O-succinylhomoserine sulfhydrylase: metZ (BTHA_4406).
* Thiosulfate => Sulfite. Thiosulfate + Cyanide ion <=> Sulfite + Thiocyanate (R01931, EC 2.8.1.1). Catalysed by thiosulfate/3-mercaptopyruvate sulfurtransferase: BTHA_4481.
* L-Homoserine => O-Succinyl-L-homoserine. Succinyl-CoA + L-Homoserine <=> CoA + O-Succinyl-L-homoserine (R01777, EC 2.3.1.46). Catalysed by homoserine O-acetyltransferase/O-succinyltransferase: metX (BTHA_274).
* Taurine => Sulfite. Taurine + 2-Oxoglutarate + Oxygen <=> Sulfite + Aminoacetaldehyde + Succinate + CO2 (R05320, EC 1.14.11.17). Catalysed by taurine dioxygenase: tauD (BTHA_4299).
* Alkanesulfonate => Sulfite. Alkanesulfonate + Reduced FMN + Oxygen <=> Aldehyde + FMN + Sulfite + H2O (R07210, EC 1.14.14.5). Catalysed by FMN reductase: BTHA_4124; alkanesulfonate monooxygenase: ssuD (BTHA_2377).
* Dimethyl sulfone => Methanesulfonic acid. Dimethyl sulfone + 2 Reduced FMN + 2 Oxygen <=> Methanesulfonic acid + Formaldehyde + 2 FMN + 2 H2O (R10203, EC 1.14.14.35). Catalysed by dimethylsulfone monooxygenase: sfnG (BTHA_5667).
* Methanesulfonic acid => Sulfite. Methanesulfonic acid + Reduced FMN + Oxygen <=> FMN + Sulfite + H2O + Formaldehyde (R10206, EC 1.14.14.34, 1.14.14.5). Catalysed by FMN reductase: BTHA_4124; alkanesulfonate monooxygenase: ssuD.

## Other genes on the map
* cysA (BTHA_2354): sulfate/thiosulfate transport system ATP-binding protein [K02045; EC 7.3.2.3]
* cysT (BTHA_2356): sulfate/thiosulfate transport system permease protein [K02046]
* cysW (BTHA_2355): sulfate/thiosulfate transport system permease protein [K02047]
* BTHA_108: sulfate/thiosulfate transport system substrate-binding protein [K02048]
* BTHA_4297: taurine transport system ATP-binding protein [K10831; EC 7.6.2.7]
* tauA (BTHA_4298): taurine transport system substrate-binding protein [K15551]
* BTHA_4296: taurine transport system permease protein [K15552]
* BTHA_2357: sulfate/thiosulfate transport system substrate-binding protein [K23163]

The pathway described above: Sulfur metabolism - Burkholderia thailandensis MSMB59
KEGG pathway btv00920
Class: Metabolism > Energy metabolism

## Modules complete in this genome
* Assimilatory sulfate reduction, sulfate => H2S (M00176)
